Degradation of aromatic compounds in an organism or community that the file does not name
Subsystem of model_synecho (BioSystemsUM/biomeneco), a genome-scale metabolic model of an organism or community that the file does not name. It holds 4 reactions and 4 genes.

reaction | equation | compartment | EC | gene rule | PMID
R03307__cytop: 2-Carboxy-2,5-dihydro-5-oxofuran-2-acetate => 3-Carboxy-cis,cis-muconate | 2-Carboxy-2,5-dihydro-5-oxofuran-2-acetate -> 3-Carboxy-cis,cis-muconate | cytoplasmic | 3.5.4.16 | WP_010873633.1 | -
R06917__cytop: 1-Hydroxymethylnaphthalene + NAD+ <=> 1-Naphthaldehyde + NADH + H+ | 1-Hydroxymethylnaphthalene + NAD+ <-> 1-Naphthaldehyde + NADH + H+ | cytoplasmic | 1.1.1.1 | WP_010871793.1 | -
R06927__cytop: (2-Naphthyl)methanol + NAD+ <=> 2-Naphthaldehyde + NADH + H+ | (2-Naphthyl)methanol + NAD+ <-> 2-Naphthaldehyde + NADH + H+ | cytoplasmic | 1.1.1.1 | WP_010871793.1 | -
R05231__cytop: 6-Hydroxyhexanoic acid + NADP+ <=> Adipate semialdehyde + NADPH + H+ | NADP+ + 6-Hydroxyhexanoic acid <-> NADPH + Adipate semialdehyde + H+ | cytoplasmic | 1.1.1.2 | WP_020862295.1 or WP_010874320.1 | -